# Cardiolipin Biosynthesis CL(22:5(4Z,7Z,10Z,13Z,16Z)/14:0/18:4(6Z,9Z,12Z,15Z)/20:3(11Z,14Z,17Z)) (SMP0673317)

Organism: Rattus norvegicus
Category: Metabolite Pathway / Metabolic

## Summary
Cardiolipin (CL) is an important component of the inner mitochondrial membrane where it constitutes about 20% of the total lipid composition. It is essential for the optimal function of numerous enzymes that are involved in mitochondrial energy metabolism (Wikipedia). Cardiolipin biosynthesis occurs mainly in the mitochondria, but there also exists an alternative synthesis route for CDP-diacylglycerol that takes place in the endoplasmic reticulum. This second route may supplement this pathway. All membrane-localized enzymes are coloured dark green in the image. First, dihydroxyacetone phosphate (or glycerone phosphate) from glycolysis is used by the cytosolic enzyme glycerol-3-phosphate dehydrogenase [NAD(+)] to synthesize sn-glycerol 3-phosphate. Second, the mitochondrial outer membrane enzyme glycerol-3-phosphate acyltransferase esterifies an acyl-group to the sn-1 position of sn-glycerol 3-phosphate to form 1-acyl-sn-glycerol 3-phosphate (lysophosphatidic acid or LPA). Third, the enzyme 1-acyl-sn-glycerol-3-phosphate acyltransferase converts LPA into phosphatidic acid (PA or 1,2-diacyl-sn-glycerol 3-phosphate) by esterifying an acyl-group to the sn-2 position of the glycerol backbone. PA is then transferred to the inner mitochondrial membrane to continue cardiolipin synthesis. Fourth, magnesium-dependent phosphatidate cytidylyltransferase catalyzes the conversion of PA into CDP-diacylglycerol. Fifth, CDP-diacylglycerol--glycerol-3-phosphate 3-phosphatidyltransferase synthesizes phosphatidylglycerophosphate (PGP). Sixth, phosphatidylglycerophosphatase and protein-tyrosine phosphatase dephosphorylates PGP to form phosphatidylglycerol (PG). Last, cardiolipin synthase catalyzes the synthesis of cardiolipin by transferring a phosphatidyl group from a second CDP-diacylglycerol to PG. It requires a divalent metal cation cofactor.

## References
PMID 15057822, PMID 22673903, PMID 15489334, PMID 15632090